Reactions with no subsystem in Saccharomyces cerevisiae S288C (part 31 of 128)
Subsystem of modelSCE_Glucoseoxidase (edkerk/pcSecYeastSpecies), a genome-scale metabolic model of Saccharomyces cerevisiae S288C. It holds 21269 reactions and 874 genes.

- YER026C_misf_G2 → YER026C_misf_G3 in the endoplasmic reticulum. YER026C_ER no real function4, no gene assigned.
- YER026C_misf_G3 → YER026C_misf_G4 in the endoplasmic reticulum. YER026C_GPImisfoldII, no gene assigned.
- YER026C_misf_G4 → YER026C_misf_G5 in the endoplasmic reticulum. YER026C_Survaliancecplx formation of misfoled protein_Yos9p_Hrd3p_Hrd1p_Usa1p_Der1p, no gene assigned.
- YER026C_misf → YER026C_misf2 in the endoplasmic reticulum. YER026C_cycle_accumulation, no gene assigned.
- 70 H2O + 70 ATP + YER026C_misf2 → 70 H+ + 70 phosphate + 70 ADP + YER026C_misfolding_acc in the endoplasmic reticulum. YER026C cycle accumulation sec acc kar2p complex, no gene assigned.
- YER026C_misf_G6 → YER026C_misfolding in the cytoplasm. YER026C ERAD sec Dsk2p Rad23p Uba1p complex, no gene assigned.
- YER026C_misfolding → YER026C_subunit in the cytoplasm. YER026C_degradation_misfolding_c, no gene assigned.
- 358 H2O + 358 ATP + YER026C_subunit → 358 H+ + 358 phosphate + 11 L-glutamate + 12 L-methionine + 19 L-alanine + 7 L-glutamine + 358 ADP + 18 L-aspartate + 19 L-glycine + 14 L-arginine + 9 L-asparagine + 21 L-serine + 5 L-cysteine + 9 L-histidine + 19 L-isoleucine + 14 L-proline + 16 L-threonine + 6 L-tyrosine + 27 L-leucine + 9 L-lysine + 26 L-phenylalanine + 16 L-valine in the cytoplasm. r_YER026C_subunit_degradation, no gene assigned.
- H2O + GTP + YER026C → H+ + phosphate + GDP + YER026C_COP_coated in the endoplasmic reticulum. YER026C_s_COPII_normal_ERGL1A_sec_Sec12p_Sar1p_Sec23p_Sec24p_Erv29p_Bet1p_Bos1p_complex Pre budding complex forming for soluble proteins, no gene assigned.
- YER026C → YER026C_mature in the Golgi. YER026C Mature, no gene assigned.
- YER026C_mature → YER026C_folding in the endoplasmic reticulum. YER026C_mature_GLER3_final demand, no gene assigned.
- YER037W_peptide → YER037W_folding in the nucleus. YER037W folding into n, no gene assigned.
- YER037W_folding → YER037W_misfolding in the nucleus. YER037W Misfolding, no gene assigned.
- YER037W_misfolding → YER037W_subunit in the nucleus. YER037W Misfolding, no gene assigned.
- YER042W_peptide → YER042W_folding in the nucleus. YER042W folding into n, no gene assigned.
- YER042W_folding → YER042W_misfolding in the nucleus. YER042W Misfolding, no gene assigned.
- YER042W_misfolding → YER042W_subunit in the nucleus. YER042W Misfolding, no gene assigned.
- YER053C_peptide → YER053C_folding in the mitochondrion. YER053C folding into m, no gene assigned.
- YER053C_folding → YER053C_misfolding in the mitochondrion. YER053C Misfolding, no gene assigned.
- YER053C_misfolding → YER053C_subunit in the mitochondrion. YER053C Misfolding, no gene assigned.
- 13 H2O + 13 ATP + YER056C → 13 H+ + 13 phosphate + 13 ADP + YER056C_misf in the endoplasmic reticulum. YER056C ERAD misfold sec Kar2p complex, no gene assigned.
- YER056C_misf → YER056C_misf_G1 in the endoplasmic reticulum. YER056C_ERAD2B, no gene assigned.
- YER056C_misf_G1 → YER056C_misf_G2 in the endoplasmic reticulum. YER056C_ER no real function3, no gene assigned.
- YER056C_misf_G2 → YER056C_misf_G3 in the endoplasmic reticulum. YER056C_ER no real function4, no gene assigned.
- YER056C_misf_G3 → YER056C_misf_G4 in the endoplasmic reticulum. YER056C_GPImisfoldII, no gene assigned.
- YER056C_misf_G4 → YER056C_misf_G5 in the endoplasmic reticulum. YER056C_Survaliancecplx formation of misfoled protein_Yos9p_Hrd3p_Hrd1p_Usa1p_Der1p, no gene assigned.
- YER056C_misf → YER056C_misf2 in the endoplasmic reticulum. YER056C_cycle_accumulation, no gene assigned.
- 130 H2O + 130 ATP + YER056C_misf2 → 130 H+ + 130 phosphate + 130 ADP + YER056C_misfolding_acc in the endoplasmic reticulum. YER056C cycle accumulation sec acc kar2p complex, no gene assigned.
- YER056C_misf_G6 → YER056C_misfolding in the cytoplasm. YER056C ERAD sec Dsk2p Rad23p Uba1p complex, no gene assigned.
- YER056C_misfolding → YER056C_subunit in the cytoplasm. YER056C_degradation_misfolding_c, no gene assigned.
- 692 H2O + 692 ATP + YER056C_subunit → 692 H+ + 692 phosphate + 24 L-glutamate + 17 L-methionine + 58 L-alanine + 10 L-glutamine + 692 ADP + 15 L-aspartate + 51 L-glycine + 11 L-arginine + 27 L-asparagine + 41 L-serine + 7 L-cysteine + 5 L-histidine + 45 L-isoleucine + 15 L-proline + 26 L-threonine + 15 L-tryptophan + 25 L-tyrosine + 46 L-leucine + 18 L-lysine + 39 L-phenylalanine + 39 L-valine in the cytoplasm. r_YER056C_subunit_degradation, no gene assigned.
- H2O + GTP + YER056C → H+ + phosphate + GDP + YER056C_COP_coated in the endoplasmic reticulum. YER056C_COPII_TransM_ERGL1B_sec_Sec12p_Sar1p_Sec23p_Sec24p_Bet1p_Bos1p_complex Pre budding complex forming for soluble proteins, no gene assigned.
- YER056C → YER056C_mature in the Golgi. YER056C Mature, no gene assigned.
- 13 H2O + 13 ATP + YER060W → 13 H+ + 13 phosphate + 13 ADP + YER060W_misf in the endoplasmic reticulum. YER060W ERAD misfold sec Kar2p complex, no gene assigned.
- YER060W_misf → YER060W_misf_G1 in the endoplasmic reticulum. YER060W_ERAD2B, no gene assigned.
- YER060W_misf_G1 → YER060W_misf_G2 in the endoplasmic reticulum. YER060W_ER no real function3, no gene assigned.
- YER060W_misf_G2 → YER060W_misf_G3 in the endoplasmic reticulum. YER060W_ER no real function4, no gene assigned.
- YER060W_misf_G3 → YER060W_misf_G4 in the endoplasmic reticulum. YER060W_GPImisfoldII, no gene assigned.
- YER060W_misf_G4 → YER060W_misf_G5 in the endoplasmic reticulum. YER060W_Survaliancecplx formation of misfoled protein_Yos9p_Hrd3p_Hrd1p_Usa1p_Der1p, no gene assigned.
- YER060W_misf → YER060W_misf2 in the endoplasmic reticulum. YER060W_cycle_accumulation, no gene assigned.
- 130 H2O + 130 ATP + YER060W_misf2 → 130 H+ + 130 phosphate + 130 ADP + YER060W_misfolding_acc in the endoplasmic reticulum. YER060W cycle accumulation sec acc kar2p complex, no gene assigned.
- YER060W_misf_G6 → YER060W_misfolding in the cytoplasm. YER060W ERAD sec Dsk2p Rad23p Uba1p complex, no gene assigned.
- YER060W_misfolding → YER060W_subunit in the cytoplasm. YER060W_degradation_misfolding_c, no gene assigned.
- 686 H2O + 686 ATP + YER060W_subunit → 686 H+ + 686 phosphate + 22 L-glutamate + 15 L-methionine + 58 L-alanine + 9 L-glutamine + 686 ADP + 17 L-aspartate + 46 L-glycine + 15 L-arginine + 24 L-asparagine + 34 L-serine + 8 L-cysteine + 7 L-histidine + 43 L-isoleucine + 19 L-proline + 30 L-threonine + 14 L-tryptophan + 28 L-tyrosine + 47 L-leucine + 15 L-lysine + 37 L-phenylalanine + 41 L-valine in the cytoplasm. r_YER060W_subunit_degradation, no gene assigned.
- H2O + GTP + YER060W → H+ + phosphate + GDP + YER060W_COP_coated in the endoplasmic reticulum. YER060W_COPII_TransM_ERGL1B_sec_Sec12p_Sar1p_Sec23p_Sec24p_Bet1p_Bos1p_complex Pre budding complex forming for soluble proteins, no gene assigned.
- YER060W → YER060W_mature in the Golgi. YER060W Mature, no gene assigned.
- 13 H2O + 13 ATP + YER060W_A → 13 H+ + 13 phosphate + 13 ADP + YER060W_A_misf in the endoplasmic reticulum. YER060W A ERAD misfold sec Kar2p complex, no gene assigned.
- YER060W_A_misf → YER060W_A_misf_G1 in the endoplasmic reticulum. YER060W_A_ERAD2B, no gene assigned.
- YER060W_A_misf_G1 → YER060W_A_misf_G2 in the endoplasmic reticulum. YER060W_A_ER no real function3, no gene assigned.
- YER060W_A_misf_G2 → YER060W_A_misf_G3 in the endoplasmic reticulum. YER060W_A_ER no real function4, no gene assigned.
- YER060W_A_misf_G3 → YER060W_A_misf_G4 in the endoplasmic reticulum. YER060W A GPImisfoldII, no gene assigned.
- YER060W_A_misf_G4 → YER060W_A_misf_G5 in the endoplasmic reticulum. YER060W_A_Survaliancecplx formation of misfoled protein_Yos9p_Hrd3p_Hrd1p_Usa1p_Der1p, no gene assigned.
- YER060W_A_misf → YER060W_A_misf2 in the endoplasmic reticulum. YER060W_A_cycle_accumulation, no gene assigned.
- 130 H2O + 130 ATP + YER060W_A_misf2 → 130 H+ + 130 phosphate + 130 ADP + YER060W_A_misfolding_acc in the endoplasmic reticulum. YER060W A cycle accumulation sec acc kar2p complex, no gene assigned.
- YER060W_A_misf_G6 → YER060W_A_misfolding in the cytoplasm. YER060W A ERAD sec Dsk2p Rad23p Uba1p complex, no gene assigned.
- YER060W_A_misfolding → YER060W_A_subunit in the cytoplasm. YER060W_A_degradation_misfolding_c, no gene assigned.
- 689 H2O + 689 ATP + YER060W_A_subunit → 689 H+ + 689 phosphate + 21 L-glutamate + 16 L-methionine + 62 L-alanine + 7 L-glutamine + 689 ADP + 18 L-aspartate + 54 L-glycine + 13 L-arginine + 27 L-asparagine + 37 L-serine + 9 L-cysteine + 5 L-histidine + 42 L-isoleucine + 17 L-proline + 23 L-threonine + 14 L-tryptophan + 25 L-tyrosine + 49 L-leucine + 16 L-lysine + 35 L-phenylalanine + 41 L-valine in the cytoplasm. r_YER060W_A_subunit_degradation, no gene assigned.
- H2O + GTP + YER060W_A → H+ + phosphate + GDP + YER060W_A_COP_coated in the endoplasmic reticulum. YER060W_A_COPII_TransM_ERGL1B_sec_Sec12p_Sar1p_Sec23p_Sec24p_Bet1p_Bos1p_complex Pre budding complex forming for soluble proteins, no gene assigned.
- YER060W_A → YER060W_A_mature in the Golgi. YER060W_A Mature, no gene assigned.
- YER061C_peptide → YER061C_folding in the mitochondrion. YER061C folding into m, no gene assigned.
- YER061C_folding → YER061C_misfolding in the mitochondrion. YER061C Misfolding, no gene assigned.
- YER061C_misfolding → YER061C_subunit in the mitochondrion. YER061C Misfolding, no gene assigned.
- YER069W_peptide → YER069W_folding in the mitochondrion. YER069W folding into m, no gene assigned.
- YER069W_folding → YER069W_misfolding in the mitochondrion. YER069W Misfolding, no gene assigned.
- YER069W_misfolding → YER069W_subunit in the mitochondrion. YER069W Misfolding, no gene assigned.
- 22.225 H2O + 22.225 ATP + YER070W → 22.225 H+ + 22.225 phosphate + 22.225 ADP + YER070W_Kar2ATPcplx in the endoplasmic reticulum. YER070W_DSB_PDI_BIP_NEFS_complex Formation of folding complex with Kar2ATP and disulfide bond formation, no gene assigned.
- YER070W_DSB_misf_G6 → YER070W_misfolding in the cytoplasm. YER070W DSB ERAD sec Dsk2p Rad23p Uba1p complex, no gene assigned.
- YER070W_misfolding → YER070W_subunit in the cytoplasm. YER070W_degradation_misfolding_c, no gene assigned.
- 1154 H2O + 1154 ATP + YER070W_subunit → 1154 H+ + 1154 phosphate + 58 L-glutamate + 28 L-methionine + 77 L-alanine + 32 L-glutamine + 1154 ADP + 50 L-aspartate + 50 L-glycine + 42 L-arginine + 43 L-asparagine + 64 L-serine + 14 L-cysteine + 17 L-histidine + 59 L-isoleucine + 43 L-proline + 58 L-threonine + 10 L-tryptophan + 43 L-tyrosine + 69 L-leucine + 53 L-lysine + 31 L-phenylalanine + 48 L-valine in the cytoplasm. r_YER070W_subunit_degradation, no gene assigned.
- YER070W_DSB → YER070W_DSB_mature in the Golgi. YER070W_DSB Mature, no gene assigned.
- YER073W_peptide → YER073W_folding in the mitochondrion. YER073W folding into m, no gene assigned.
- YER073W_folding → YER073W_misfolding in the mitochondrion. YER073W Misfolding, no gene assigned.
- YER073W_misfolding → YER073W_subunit in the mitochondrion. YER073W Misfolding, no gene assigned.
- YER086W_peptide → YER086W_folding in the mitochondrion. YER086W folding into m, no gene assigned.
- YER086W_folding → YER086W_misfolding in the mitochondrion. YER086W Misfolding, no gene assigned.
- YER086W_misfolding → YER086W_subunit in the mitochondrion. YER086W Misfolding, no gene assigned.
- YER087W_peptide → YER087W_folding in the mitochondrion. YER087W folding into m, no gene assigned.
- YER087W_folding → YER087W_misfolding in the mitochondrion. YER087W Misfolding, no gene assigned.
- YER087W_misfolding → YER087W_subunit in the mitochondrion. YER087W Misfolding, no gene assigned.
- 19 H2O + 19 ATP + YER091C → 19 H+ + 19 phosphate + 19 ADP + YER091C_misf in the endoplasmic reticulum. YER091C ERAD misfold sec Kar2p complex, no gene assigned.
- YER091C_misf → YER091C_misf_G1 in the endoplasmic reticulum. YER091C_ERAD2B, no gene assigned.
- YER091C_misf_G1 → YER091C_misf_G2 in the endoplasmic reticulum. YER091C_ER no real function3, no gene assigned.
- YER091C_misf_G2 → YER091C_misf_G3 in the endoplasmic reticulum. YER091C_ER no real function4, no gene assigned.
- YER091C_misf_G3 → YER091C_misf_G4 in the endoplasmic reticulum. YER091C_GPImisfoldII, no gene assigned.
- YER091C_misf_G4 → YER091C_misf_G5 in the endoplasmic reticulum. YER091C_Survaliancecplx formation of misfoled protein_Yos9p_Hrd3p_Hrd1p_Usa1p_Der1p, no gene assigned.
- YER091C_misf → YER091C_misf2 in the endoplasmic reticulum. YER091C_cycle_accumulation, no gene assigned.
- 190 H2O + 190 ATP + YER091C_misf2 → 190 H+ + 190 phosphate + 190 ADP + YER091C_misfolding_acc in the endoplasmic reticulum. YER091C cycle accumulation sec acc kar2p complex, no gene assigned.
- YER091C_misf_G6 → YER091C_misfolding in the cytoplasm. YER091C ERAD sec Dsk2p Rad23p Uba1p complex, no gene assigned.
- YER091C_misfolding → YER091C_subunit in the cytoplasm. YER091C_degradation_misfolding_c, no gene assigned.
- 997 H2O + 997 ATP + YER091C_subunit → 997 H+ + 997 phosphate + 53 L-glutamate + 10 L-methionine + 65 L-alanine + 30 L-glutamine + 997 ADP + 48 L-aspartate + 42 L-glycine + 33 L-arginine + 34 L-asparagine + 48 L-serine + 3 L-cysteine + 12 L-histidine + 46 L-isoleucine + 38 L-proline + 43 L-threonine + 9 L-tryptophan + 25 L-tyrosine + 69 L-leucine + 61 L-lysine + 38 L-phenylalanine + 61 L-valine in the cytoplasm. r_YER091C_subunit_degradation, no gene assigned.
- H2O + GTP + YER091C → H+ + phosphate + GDP + YER091C_COP_coated in the endoplasmic reticulum. YER091C_s_COPII_normal_ERGL1A_sec_Sec12p_Sar1p_Sec23p_Sec24p_Erv29p_Bet1p_Bos1p_complex Pre budding complex forming for soluble proteins, no gene assigned.
- YER091C → YER091C_mature in the Golgi. YER091C Mature, no gene assigned.
- 11 H2O + 11 ATP + YER119C → 11 H+ + 11 phosphate + 11 ADP + YER119C_misf in the endoplasmic reticulum. YER119C ERAD misfold sec Kar2p complex, no gene assigned.
- YER119C_misf → YER119C_misf_G1 in the endoplasmic reticulum. YER119C_ERAD2B, no gene assigned.
- YER119C_misf_G1 → YER119C_misf_G2 in the endoplasmic reticulum. YER119C_ER no real function3, no gene assigned.
- YER119C_misf_G2 → YER119C_misf_G3 in the endoplasmic reticulum. YER119C_ER no real function4, no gene assigned.
- YER119C_misf_G3 → YER119C_misf_G4 in the endoplasmic reticulum. YER119C_GPImisfoldII, no gene assigned.
- YER119C_misf_G4 → YER119C_misf_G5 in the endoplasmic reticulum. YER119C_Survaliancecplx formation of misfoled protein_Yos9p_Hrd3p_Hrd1p_Usa1p_Der1p, no gene assigned.
- YER119C_misf → YER119C_misf2 in the endoplasmic reticulum. YER119C_cycle_accumulation, no gene assigned.
- 110 H2O + 110 ATP + YER119C_misf2 → 110 H+ + 110 phosphate + 110 ADP + YER119C_misfolding_acc in the endoplasmic reticulum. YER119C cycle accumulation sec acc kar2p complex, no gene assigned.
- YER119C_misf_G6 → YER119C_misfolding in the cytoplasm. YER119C ERAD sec Dsk2p Rad23p Uba1p complex, no gene assigned.
- YER119C_misfolding → YER119C_subunit in the cytoplasm. YER119C_degradation_misfolding_c, no gene assigned.
- 555 H2O + 555 ATP + YER119C_subunit → 555 H+ + 555 phosphate + 13 L-glutamate + 14 L-methionine + 38 L-alanine + 12 L-glutamine + 555 ADP + 8 L-aspartate + 22 L-glycine + 15 L-arginine + 15 L-asparagine + 38 L-serine + 9 L-cysteine + 9 L-histidine + 50 L-isoleucine + 21 L-proline + 20 L-threonine + 3 L-tryptophan + 15 L-tyrosine + 58 L-leucine + 14 L-lysine + 21 L-phenylalanine + 33 L-valine in the cytoplasm. r_YER119C_subunit_degradation, no gene assigned.
- H2O + GTP + YER119C → H+ + phosphate + GDP + YER119C_COP_coated in the endoplasmic reticulum. YER119C_COPII_TransM_ERGL1B_sec_Sec12p_Sar1p_Sec23p_Sec24p_Bet1p_Bos1p_complex Pre budding complex forming for soluble proteins, no gene assigned.
- YER119C → YER119C_mature in the Golgi. YER119C Mature, no gene assigned.
- YER141W_peptide → YER141W_folding in the mitochondrion. YER141W folding into m, no gene assigned.
- YER141W_folding → YER141W_misfolding in the mitochondrion. YER141W Misfolding, no gene assigned.
- YER141W_misfolding → YER141W_subunit in the mitochondrion. YER141W Misfolding, no gene assigned.
- YER152C_peptide → YER152C_folding in the nucleus. YER152C folding into n, no gene assigned.
- YER152C_folding → YER152C_misfolding in the nucleus. YER152C Misfolding, no gene assigned.
- YER152C_misfolding → YER152C_subunit in the nucleus. YER152C Misfolding, no gene assigned.
- YER163C_peptide → YER163C_folding in the nucleus. YER163C folding into n, no gene assigned.
- YER163C_folding → YER163C_misfolding in the nucleus. YER163C Misfolding, no gene assigned.
- YER163C_misfolding → YER163C_subunit in the nucleus. YER163C Misfolding, no gene assigned.
- YER170W_peptide → YER170W_folding in the mitochondrion. YER170W folding into m, no gene assigned.
- YER170W_folding → YER170W_misfolding in the mitochondrion. YER170W Misfolding, no gene assigned.
- YER170W_misfolding → YER170W_subunit in the mitochondrion. YER170W Misfolding, no gene assigned.
- YER174C_peptide → YER174C_folding in the nucleus. YER174C folding into n, no gene assigned.
- YER174C_folding → YER174C_misfolding in the nucleus. YER174C Misfolding, no gene assigned.
- YER174C_misfolding → YER174C_subunit in the nucleus. YER174C Misfolding, no gene assigned.
- YER178W_peptide → YER178W_folding in the mitochondrion. YER178W folding into m, no gene assigned.
- YER178W_folding → YER178W_misfolding in the mitochondrion. YER178W Misfolding, no gene assigned.
- YER178W_misfolding → YER178W_subunit in the mitochondrion. YER178W Misfolding, no gene assigned.
- YER183C_peptide → YER183C_folding in the mitochondrion. YER183C folding into m, no gene assigned.
- YER183C_folding → YER183C_misfolding in the mitochondrion. YER183C Misfolding, no gene assigned.
- YER183C_misfolding → YER183C_subunit in the mitochondrion. YER183C Misfolding, no gene assigned.
- YFL001W_peptide → YFL001W_folding in the nucleus. YFL001W folding into n, no gene assigned.
- YFL001W_folding → YFL001W_misfolding in the nucleus. YFL001W Misfolding, no gene assigned.
- YFL001W_misfolding → YFL001W_subunit in the nucleus. YFL001W Misfolding, no gene assigned.
- YFL011W_misfolding → YFL011W_subunit in the cytoplasm. YFL011W_degradation_misfolding_c, no gene assigned.
- 709 H2O + 709 ATP + YFL011W_subunit → 709 H+ + 709 phosphate + 21 L-glutamate + 19 L-methionine + 32 L-alanine + 15 L-glutamine + 709 ADP + 14 L-aspartate + 53 L-glycine + 25 L-arginine + 15 L-asparagine + 45 L-serine + 12 L-cysteine + 2 L-histidine + 50 L-isoleucine + 20 L-proline + 35 L-threonine + 13 L-tryptophan + 23 L-tyrosine + 41 L-leucine + 23 L-lysine + 41 L-phenylalanine + 48 L-valine in the cytoplasm. r_YFL011W_subunit_degradation, no gene assigned.
- GDP-alpha-D-mannose + YFL011W_M8 → GDP + YFL011W_M8_GNG_G1 in the Golgi. YFL011W M8 GLNG Golgi N linked glycosylation I sec Och1p complex, no gene assigned.
- 9 GDP-alpha-D-mannose + YFL011W_M8_GNG_G1 → 9 GDP + YFL011W_M8_GNG_G2 in the Golgi. YFL011W M8 GLNG Golgi N linked glycosylation II sec MPOLI complex, no gene assigned.
- 30 GDP-alpha-D-mannose + YFL011W_M8_GNG_G2 → 30 GDP + YFL011W_M8_GNG_G3 in the Golgi. YFL011W M8 GLNG Golgi N linked glycosylation III sec MPoLII complex, no gene assigned.
- GDP-alpha-D-mannose + YFL011W_M8_GNG_G3 → GDP + YFL011W_M8_GNG_G4 in the Golgi. YFL011W M8 GLNG Golgi N linked glycosylation II sec Mnn1p Mnn2p Mnn5p complex, no gene assigned.
- YFL011W_M8_GNG_G4 → YFL011W_M8_GNG_G4_mature in the Golgi. YFL011W_M8_GNG_G4 Mature, no gene assigned.
- YFL017C_peptide → YFL017C_folding in the nucleus. YFL017C folding into n, no gene assigned.
- YFL017C_folding → YFL017C_misfolding in the nucleus. YFL017C Misfolding, no gene assigned.
- YFL017C_misfolding → YFL017C_subunit in the nucleus. YFL017C Misfolding, no gene assigned.
- 12.5 H2O + 12.5 ATP + YFL018C → 12.5 H+ + 12.5 phosphate + 12.5 ADP + YFL018C_Kar2ATPcplx in the endoplasmic reticulum. YFL018C_DSB_PDI_BIP_NEFS_complex Formation of folding complex with Kar2ATP and disulfide bond formation, no gene assigned.
- YFL018C_DSB_misf_G6 → YFL018C_misfolding in the cytoplasm. YFL018C DSB ERAD sec Dsk2p Rad23p Uba1p complex, no gene assigned.
- YFL018C_misfolding → YFL018C_subunit in the cytoplasm. YFL018C_degradation_misfolding_c, no gene assigned.
- 648 H2O + 648 ATP + YFL018C_subunit → 648 H+ + 648 phosphate + 38 L-glutamate + 10 L-methionine + 45 L-alanine + 13 L-glutamine + 648 ADP + 24 L-aspartate + 48 L-glycine + 17 L-arginine + 25 L-asparagine + 24 L-serine + 5 L-cysteine + 14 L-histidine + 40 L-isoleucine + 15 L-proline + 27 L-threonine + L-tryptophan + 10 L-tyrosine + 37 L-leucine + 47 L-lysine + 17 L-phenylalanine + 43 L-valine in the cytoplasm. r_YFL018C_subunit_degradation, no gene assigned.
- YFL018C_DSB → YFL018C_DSB_mature in the Golgi. YFL018C_DSB Mature, no gene assigned.
- YFL030W_peptide → YFL030W_folding in the mitochondrion. YFL030W folding into m, no gene assigned.
- YFL030W_folding → YFL030W_misfolding in the mitochondrion. YFL030W Misfolding, no gene assigned.
- YFL030W_misfolding → YFL030W_subunit in the mitochondrion. YFL030W Misfolding, no gene assigned.
- 16 H2O + 16 ATP + YFL054C → 16 H+ + 16 phosphate + 16 ADP + YFL054C_misf in the endoplasmic reticulum. YFL054C ERAD misfold sec Kar2p complex, no gene assigned.
- YFL054C_misf → YFL054C_misf_G1 in the endoplasmic reticulum. YFL054C_ERAD2B, no gene assigned.
- YFL054C_misf_G1 → YFL054C_misf_G2 in the endoplasmic reticulum. YFL054C_ER no real function3, no gene assigned.
- YFL054C_misf_G2 → YFL054C_misf_G3 in the endoplasmic reticulum. YFL054C_ER no real function4, no gene assigned.
- YFL054C_misf_G3 → YFL054C_misf_G4 in the endoplasmic reticulum. YFL054C_GPImisfoldII, no gene assigned.
- YFL054C_misf_G4 → YFL054C_misf_G5 in the endoplasmic reticulum. YFL054C_Survaliancecplx formation of misfoled protein_Yos9p_Hrd3p_Hrd1p_Usa1p_Der1p, no gene assigned.
- YFL054C_misf → YFL054C_misf2 in the endoplasmic reticulum. YFL054C_cycle_accumulation, no gene assigned.
- 160 H2O + 160 ATP + YFL054C_misf2 → 160 H+ + 160 phosphate + 160 ADP + YFL054C_misfolding_acc in the endoplasmic reticulum. YFL054C cycle accumulation sec acc kar2p complex, no gene assigned.
- YFL054C_misf_G6 → YFL054C_misfolding in the cytoplasm. YFL054C ERAD sec Dsk2p Rad23p Uba1p complex, no gene assigned.
- YFL054C_misfolding → YFL054C_subunit in the cytoplasm. YFL054C_degradation_misfolding_c, no gene assigned.
- 839 H2O + 839 ATP + YFL054C_subunit → 839 H+ + 839 phosphate + 36 L-glutamate + 17 L-methionine + 48 L-alanine + 16 L-glutamine + 839 ADP + 29 L-aspartate + 64 L-glycine + 33 L-arginine + 38 L-asparagine + 65 L-serine + 4 L-cysteine + 11 L-histidine + 36 L-isoleucine + 35 L-proline + 41 L-threonine + 13 L-tryptophan + 20 L-tyrosine + 46 L-leucine + 36 L-lysine + 26 L-phenylalanine + 33 L-valine in the cytoplasm. r_YFL054C_subunit_degradation, no gene assigned.
- H2O + GTP + YFL054C → H+ + phosphate + GDP + YFL054C_COP_coated in the endoplasmic reticulum. YFL054C_COPII_TransM_ERGL1B_sec_Sec12p_Sar1p_Sec23p_Sec24p_Bet1p_Bos1p_complex Pre budding complex forming for soluble proteins, no gene assigned.
- YFL054C → YFL054C_mature in the Golgi. YFL054C Mature, no gene assigned.
- 14 H2O + 14 ATP + YFL055W → 14 H+ + 14 phosphate + 14 ADP + YFL055W_misf in the endoplasmic reticulum. YFL055W ERAD misfold sec Kar2p complex, no gene assigned.
- YFL055W_misf → YFL055W_misf_G1 in the endoplasmic reticulum. YFL055W_ERAD2B, no gene assigned.
- YFL055W_misf_G1 → YFL055W_misf_G2 in the endoplasmic reticulum. YFL055W_ER no real function3, no gene assigned.
- YFL055W_misf_G2 → YFL055W_misf_G3 in the endoplasmic reticulum. YFL055W_ER no real function4, no gene assigned.
- YFL055W_misf_G3 → YFL055W_misf_G4 in the endoplasmic reticulum. YFL055W_GPImisfoldII, no gene assigned.
- YFL055W_misf_G4 → YFL055W_misf_G5 in the endoplasmic reticulum. YFL055W_Survaliancecplx formation of misfoled protein_Yos9p_Hrd3p_Hrd1p_Usa1p_Der1p, no gene assigned.
- YFL055W_misf → YFL055W_misf2 in the endoplasmic reticulum. YFL055W_cycle_accumulation, no gene assigned.
- 140 H2O + 140 ATP + YFL055W_misf2 → 140 H+ + 140 phosphate + 140 ADP + YFL055W_misfolding_acc in the endoplasmic reticulum. YFL055W cycle accumulation sec acc kar2p complex, no gene assigned.
- YFL055W_misf_G6 → YFL055W_misfolding in the cytoplasm. YFL055W ERAD sec Dsk2p Rad23p Uba1p complex, no gene assigned.
- YFL055W_misfolding → YFL055W_subunit in the cytoplasm. YFL055W_degradation_misfolding_c, no gene assigned.
- 725 H2O + 725 ATP + YFL055W_subunit → 725 H+ + 725 phosphate + 21 L-glutamate + 7 L-methionine + 56 L-alanine + 8 L-glutamine + 725 ADP + 20 L-aspartate + 49 L-glycine + 22 L-arginine + 22 L-asparagine + 42 L-serine + 5 L-cysteine + 9 L-histidine + 50 L-isoleucine + 24 L-proline + 25 L-threonine + 12 L-tryptophan + 27 L-tyrosine + 59 L-leucine + 19 L-lysine + 35 L-phenylalanine + 47 L-valine in the cytoplasm. r_YFL055W_subunit_degradation, no gene assigned.
- H2O + GTP + YFL055W → H+ + phosphate + GDP + YFL055W_COP_coated in the endoplasmic reticulum. YFL055W_COPII_TransM_ERGL1B_sec_Sec12p_Sar1p_Sec23p_Sec24p_Bet1p_Bos1p_complex Pre budding complex forming for soluble proteins, no gene assigned.
- YFL055W → YFL055W_mature in the Golgi. YFL055W Mature, no gene assigned.
- 57 H2O + 57 ATP + YFR019W → 57 H+ + 57 phosphate + 57 ADP + YFR019W_misf in the endoplasmic reticulum. YFR019W ERAD misfold sec Kar2p complex, no gene assigned.
- YFR019W_misf → YFR019W_misf_G1 in the endoplasmic reticulum. YFR019W_ERAD2B, no gene assigned.
- YFR019W_misf_G1 → YFR019W_misf_G2 in the endoplasmic reticulum. YFR019W_ER no real function3, no gene assigned.
- YFR019W_misf_G2 → YFR019W_misf_G3 in the endoplasmic reticulum. YFR019W_ER no real function4, no gene assigned.
- YFR019W_misf_G3 → YFR019W_misf_G4 in the endoplasmic reticulum. YFR019W_GPImisfoldII, no gene assigned.
- YFR019W_misf_G4 → YFR019W_misf_G5 in the endoplasmic reticulum. YFR019W_Survaliancecplx formation of misfoled protein_Yos9p_Hrd3p_Hrd1p_Usa1p_Der1p, no gene assigned.
- YFR019W_misf → YFR019W_misf2 in the endoplasmic reticulum. YFR019W_cycle_accumulation, no gene assigned.
- 570 H2O + 570 ATP + YFR019W_misf2 → 570 H+ + 570 phosphate + 570 ADP + YFR019W_misfolding_acc in the endoplasmic reticulum. YFR019W cycle accumulation sec acc kar2p complex, no gene assigned.
- YFR019W_misf_G6 → YFR019W_misfolding in the cytoplasm. YFR019W ERAD sec Dsk2p Rad23p Uba1p complex, no gene assigned.
- YFR019W_misfolding → YFR019W_subunit in the cytoplasm. YFR019W_degradation_misfolding_c, no gene assigned.
- 2961 H2O + 2961 ATP + YFR019W_subunit → 2961 H+ + 2961 phosphate + 130 L-glutamate + 43 L-methionine + 93 L-alanine + 79 L-glutamine + 2961 ADP + 133 L-aspartate + 88 L-glycine + 106 L-arginine + 184 L-asparagine + 279 L-serine + 26 L-cysteine + 60 L-histidine + 140 L-isoleucine + 106 L-proline + 165 L-threonine + 18 L-tryptophan + 79 L-tyrosine + 190 L-leucine + 174 L-lysine + 83 L-phenylalanine + 103 L-valine in the cytoplasm. r_YFR019W_subunit_degradation, no gene assigned.
- H2O + GTP + YFR019W → H+ + phosphate + GDP + YFR019W_COP_coated in the endoplasmic reticulum. YFR019W_s_COPII_normal_ERGL1A_sec_Sec12p_Sar1p_Sec23p_Sec24p_Erv29p_Bet1p_Bos1p_complex Pre budding complex forming for soluble proteins, no gene assigned.
- YFR019W → YFR019W_mature in the Golgi. YFR019W Mature, no gene assigned.
- YFR033C_peptide → YFR033C_folding in the mitochondrion. YFR033C folding into m, no gene assigned.
- YFR033C_folding → YFR033C_misfolding in the mitochondrion. YFR033C Misfolding, no gene assigned.
- YFR033C_misfolding → YFR033C_subunit in the mitochondrion. YFR033C Misfolding, no gene assigned.
- 9 H2O + 9 ATP + YGL001C → 9 H+ + 9 phosphate + 9 ADP + YGL001C_misf in the endoplasmic reticulum. YGL001C ERAD misfold sec Kar2p complex, no gene assigned.
- YGL001C_misf → YGL001C_misf_G1 in the endoplasmic reticulum. YGL001C_ERAD2B, no gene assigned.
- YGL001C_misf_G1 → YGL001C_misf_G2 in the endoplasmic reticulum. YGL001C_ER no real function3, no gene assigned.
- YGL001C_misf_G2 → YGL001C_misf_G3 in the endoplasmic reticulum. YGL001C_ER no real function4, no gene assigned.
- YGL001C_misf_G3 → YGL001C_misf_G4 in the endoplasmic reticulum. YGL001C_GPImisfoldII, no gene assigned.
- YGL001C_misf_G4 → YGL001C_misf_G5 in the endoplasmic reticulum. YGL001C_Survaliancecplx formation of misfoled protein_Yos9p_Hrd3p_Hrd1p_Usa1p_Der1p, no gene assigned.
- YGL001C_misf → YGL001C_misf2 in the endoplasmic reticulum. YGL001C_cycle_accumulation, no gene assigned.
- 90 H2O + 90 ATP + YGL001C_misf2 → 90 H+ + 90 phosphate + 90 ADP + YGL001C_misfolding_acc in the endoplasmic reticulum. YGL001C cycle accumulation sec acc kar2p complex, no gene assigned.
- YGL001C_misf_G6 → YGL001C_misfolding in the cytoplasm. YGL001C ERAD sec Dsk2p Rad23p Uba1p complex, no gene assigned.
- YGL001C_misfolding → YGL001C_subunit in the cytoplasm. YGL001C_degradation_misfolding_c, no gene assigned.
- 453 H2O + 453 ATP + YGL001C_subunit → 453 H+ + 453 phosphate + 13 L-glutamate + 9 L-methionine + 27 L-alanine + 10 L-glutamine + 453 ADP + 28 L-aspartate + 26 L-glycine + 11 L-arginine + 20 L-asparagine + 15 L-serine + 5 L-cysteine + 10 L-histidine + 26 L-isoleucine + 19 L-proline + 18 L-threonine + 6 L-tryptophan + 10 L-tyrosine + 26 L-leucine + 26 L-lysine + 16 L-phenylalanine + 29 L-valine in the cytoplasm. r_YGL001C_subunit_degradation, no gene assigned.
- H2O + GTP + YGL001C → H+ + phosphate + GDP + YGL001C_COP_coated in the endoplasmic reticulum. YGL001C_s_COPII_normal_ERGL1A_sec_Sec12p_Sar1p_Sec23p_Sec24p_Erv29p_Bet1p_Bos1p_complex Pre budding complex forming for soluble proteins, no gene assigned.
- YGL001C → YGL001C_mature in the Golgi. YGL001C Mature, no gene assigned.
- 29 H2O + 29 ATP + YGL006W → 29 H+ + 29 phosphate + 29 ADP + YGL006W_misf in the endoplasmic reticulum. YGL006W ERAD misfold sec Kar2p complex, no gene assigned.
- YGL006W_misf → YGL006W_misf_G1 in the endoplasmic reticulum. YGL006W_ERAD2B, no gene assigned.
- YGL006W_misf_G1 → YGL006W_misf_G2 in the endoplasmic reticulum. YGL006W_ER no real function3, no gene assigned.
- YGL006W_misf_G2 → YGL006W_misf_G3 in the endoplasmic reticulum. YGL006W_ER no real function4, no gene assigned.
- YGL006W_misf_G3 → YGL006W_misf_G4 in the endoplasmic reticulum. YGL006W_GPImisfoldII, no gene assigned.
- YGL006W_misf_G4 → YGL006W_misf_G5 in the endoplasmic reticulum. YGL006W_Survaliancecplx formation of misfoled protein_Yos9p_Hrd3p_Hrd1p_Usa1p_Der1p, no gene assigned.
- YGL006W_misf → YGL006W_misf2 in the endoplasmic reticulum. YGL006W_cycle_accumulation, no gene assigned.
- 290 H2O + 290 ATP + YGL006W_misf2 → 290 H+ + 290 phosphate + 290 ADP + YGL006W_misfolding_acc in the endoplasmic reticulum. YGL006W cycle accumulation sec acc kar2p complex, no gene assigned.
- YGL006W_misf_G6 → YGL006W_misfolding in the cytoplasm. YGL006W ERAD sec Dsk2p Rad23p Uba1p complex, no gene assigned.
- YGL006W_misfolding → YGL006W_subunit in the cytoplasm. YGL006W_degradation_misfolding_c, no gene assigned.
- 1524 H2O + 1524 ATP + YGL006W_subunit → 1524 H+ + 1524 phosphate + 64 L-glutamate + 29 L-methionine + 76 L-alanine + 43 L-glutamine + 1524 ADP + 73 L-aspartate + 66 L-glycine + 54 L-arginine + 73 L-asparagine + 102 L-serine + 17 L-cysteine + 13 L-histidine + 80 L-isoleucine + 39 L-proline + 62 L-threonine + 11 L-tryptophan + 25 L-tyrosine + 119 L-leucine + 83 L-lysine + 61 L-phenylalanine + 84 L-valine in the cytoplasm. r_YGL006W_subunit_degradation, no gene assigned.
- H2O + GTP + YGL006W → H+ + phosphate + GDP + YGL006W_COP_coated in the endoplasmic reticulum. YGL006W_COPII_TransM_ERGL1B_sec_Sec12p_Sar1p_Sec23p_Sec24p_Bet1p_Bos1p_complex Pre budding complex forming for soluble proteins, no gene assigned.
- YGL006W → YGL006W_mature in the Golgi. YGL006W Mature, no gene assigned.
- 23 H2O + 23 ATP + YGL008C → 23 H+ + 23 phosphate + 23 ADP + YGL008C_misf in the endoplasmic reticulum. YGL008C ERAD misfold sec Kar2p complex, no gene assigned.
- YGL008C_misf → YGL008C_misf_G1 in the endoplasmic reticulum. YGL008C_ERAD2B, no gene assigned.
- YGL008C_misf_G1 → YGL008C_misf_G2 in the endoplasmic reticulum. YGL008C_ER no real function3, no gene assigned.
- YGL008C_misf_G2 → YGL008C_misf_G3 in the endoplasmic reticulum. YGL008C_ER no real function4, no gene assigned.
- YGL008C_misf_G3 → YGL008C_misf_G4 in the endoplasmic reticulum. YGL008C_GPImisfoldII, no gene assigned.
- YGL008C_misf_G4 → YGL008C_misf_G5 in the endoplasmic reticulum. YGL008C_Survaliancecplx formation of misfoled protein_Yos9p_Hrd3p_Hrd1p_Usa1p_Der1p, no gene assigned.
- YGL008C_misf → YGL008C_misf2 in the endoplasmic reticulum. YGL008C_cycle_accumulation, no gene assigned.
- 230 H2O + 230 ATP + YGL008C_misf2 → 230 H+ + 230 phosphate + 230 ADP + YGL008C_misfolding_acc in the endoplasmic reticulum. YGL008C cycle accumulation sec acc kar2p complex, no gene assigned.
- YGL008C_misf_G6 → YGL008C_misfolding in the cytoplasm. YGL008C ERAD sec Dsk2p Rad23p Uba1p complex, no gene assigned.
- YGL008C_misfolding → YGL008C_subunit in the cytoplasm. YGL008C_degradation_misfolding_c, no gene assigned.
- 1193 H2O + 1193 ATP + YGL008C_subunit → 1193 H+ + 1193 phosphate + 54 L-glutamate + 25 L-methionine + 90 L-alanine + 27 L-glutamine + 1193 ADP + 59 L-aspartate + 76 L-glycine + 33 L-arginine + 26 L-asparagine + 59 L-serine + 9 L-cysteine + 14 L-histidine + 64 L-isoleucine + 36 L-proline + 57 L-threonine + 15 L-tryptophan + 22 L-tyrosine + 86 L-leucine + 48 L-lysine + 38 L-phenylalanine + 81 L-valine in the cytoplasm. r_YGL008C_subunit_degradation, no gene assigned.
- H2O + GTP + YGL008C → H+ + phosphate + GDP + YGL008C_COP_coated in the endoplasmic reticulum. YGL008C_COPII_TransM_ERGL1B_sec_Sec12p_Sar1p_Sec23p_Sec24p_Bet1p_Bos1p_complex Pre budding complex forming for soluble proteins, no gene assigned.
- YGL008C → YGL008C_mature in the Golgi. YGL008C Mature, no gene assigned.
- 12 H2O + 12 ATP + YGL012W → 12 H+ + 12 phosphate + 12 ADP + YGL012W_misf in the endoplasmic reticulum. YGL012W ERAD misfold sec Kar2p complex, no gene assigned.
- YGL012W_misf → YGL012W_misf_G1 in the endoplasmic reticulum. YGL012W_ERAD2B, no gene assigned.
- YGL012W_misf_G1 → YGL012W_misf_G2 in the endoplasmic reticulum. YGL012W_ER no real function3, no gene assigned.
- YGL012W_misf_G2 → YGL012W_misf_G3 in the endoplasmic reticulum. YGL012W_ER no real function4, no gene assigned.
- YGL012W_misf_G3 → YGL012W_misf_G4 in the endoplasmic reticulum. YGL012W_GPImisfoldII, no gene assigned.
- YGL012W_misf_G4 → YGL012W_misf_G5 in the endoplasmic reticulum. YGL012W sec Cue1p Ubc6p Ubc7p Hrd1p Hrd3p Der1p complex, no gene assigned.
- YGL012W_misf_G4 → YGL012W_misf_G5 in the endoplasmic reticulum. YGL012W_ERADM2_sec_Cue1p_Ubc6p_Ubc7p_Doa10p_complex, no gene assigned.
- YGL012W_misf → YGL012W_misf2 in the endoplasmic reticulum. YGL012W_cycle_accumulation, no gene assigned.
- 120 H2O + 120 ATP + YGL012W_misf2 → 120 H+ + 120 phosphate + 120 ADP + YGL012W_misfolding_acc in the endoplasmic reticulum. YGL012W cycle accumulation sec acc kar2p complex, no gene assigned.
- YGL012W_misf_G6 → YGL012W_misfolding in the cytoplasm. YGL012W ERAD sec Dsk2p Rad23p Uba1p complex, no gene assigned.
- YGL012W_misfolding → YGL012W_subunit in the cytoplasm. YGL012W_degradation_misfolding_c, no gene assigned.
- 614 H2O + 614 ATP + YGL012W_subunit → 614 H+ + 614 phosphate + 17 L-glutamate + 16 L-methionine + 24 L-alanine + 15 L-glutamine + 614 ADP + 15 L-aspartate + 30 L-glycine + 12 L-arginine + 16 L-asparagine + 16 L-serine + 12 L-cysteine + 15 L-histidine + 28 L-isoleucine + 23 L-proline + 29 L-threonine + 20 L-tryptophan + 38 L-tyrosine + 52 L-leucine + 30 L-lysine + 39 L-phenylalanine + 27 L-valine in the cytoplasm. r_YGL012W_subunit_degradation, no gene assigned.
- H2O + GTP + YGL012W → H+ + phosphate + GDP + YGL012W_COP_coated in the endoplasmic reticulum. YGL012W_COPII_TransM_ERGL1B_sec_Sec12p_Sar1p_Sec23p_Sec24p_Bet1p_Bos1p_complex Pre budding complex forming for soluble proteins, no gene assigned.
- YGL012W → YGL012W_mature in the Golgi. YGL012W Mature, no gene assigned.
- YGL012W_mature → YGL012W_folding in the endoplasmic reticulum. YGL012W_mature_GLER3_final demand, no gene assigned.
- YGL022W_misfolding → YGL022W_subunit in the cytoplasm. YGL022W_degradation_misfolding_c, no gene assigned.
- 906 H2O + 906 ATP + YGL022W_subunit → 906 H+ + 906 phosphate + 24 L-glutamate + 22 L-methionine + 59 L-alanine + 13 L-glutamine + 906 ADP + 37 L-aspartate + 45 L-glycine + 31 L-arginine + 19 L-asparagine + 48 L-serine + 4 L-cysteine + 12 L-histidine + 55 L-isoleucine + 26 L-proline + 42 L-threonine + 21 L-tryptophan + 37 L-tyrosine + 69 L-leucine + 31 L-lysine + 51 L-phenylalanine + 52 L-valine in the cytoplasm. r_YGL022W_subunit_degradation, no gene assigned.
- 3 GDP-alpha-D-mannose + YGL022W_M8 → 3 GDP + YGL022W_M8_GNG_G1 in the Golgi. YGL022W M8 GLNG Golgi N linked glycosylation I sec Och1p complex, no gene assigned.
- 27 GDP-alpha-D-mannose + YGL022W_M8_GNG_G1 → 27 GDP + YGL022W_M8_GNG_G2 in the Golgi. YGL022W M8 GLNG Golgi N linked glycosylation II sec MPOLI complex, no gene assigned.
- 90 GDP-alpha-D-mannose + YGL022W_M8_GNG_G2 → 90 GDP + YGL022W_M8_GNG_G3 in the Golgi. YGL022W M8 GLNG Golgi N linked glycosylation III sec MPoLII complex, no gene assigned.
- 3 GDP-alpha-D-mannose + YGL022W_M8_GNG_G3 → 3 GDP + YGL022W_M8_GNG_G4 in the Golgi. YGL022W M8 GLNG Golgi N linked glycosylation II sec Mnn1p Mnn2p Mnn5p complex, no gene assigned.
- YGL022W_M8_GNG_G4 → YGL022W_M8_GNG_G4_mature in the Golgi. YGL022W_M8_GNG_G4 Mature, no gene assigned.
- YGL022W_mature → YGL022W_folding in the endoplasmic reticulum. YGL022W_M8_GNG_G4_mature_GLER3_final demand, no gene assigned.